One subsystem of Path2Models BMID000000141949, a genome-scale metabolic model of Methanocaldococcus infernus (strain DSM 11812 / JCM 15783 / ME): 3 reactions and 2 genes.
The model assigns no subsystems; reactions are grouped by the KEGG pathway of their KEGG reaction, so a group may be only a fragment of its pathway. Arrows are two-way because the pipeline did not curate directions.

- H(+) + 5'-S-methyl-5'-thioadenosine + spermine(4+) ⇌ spermidine(3+) + S-adenosylmethioninaminium in the intracellular. S-adenosylmethioninamine:spermidine 3-aminopropyltransferase (EC 2.5.1.16, 2.5.1.22), encoded by speE.
- H(+) + spermidine(3+) + 5'-S-methyl-5'-thioadenosine ⇌ putrescine + S-adenosylmethioninaminium in the intracellular. S-adenosylmethioninamine:putrescine 3-aminopropyltransferase (EC 2.5.1.16), encoded by speE or MetaCyc_GHL3_1390_MONOMER.
- H(+) + 5'-S-methyl-5'-thioadenosine + aminopropylcadaverine ⇌ S-adenosylmethioninaminium + cadaverine in the intracellular. S-adenosylmethioninamine:cadaverine 3-aminopropyltransferase (EC 2.5.1.16), encoded by speE.

Genes: speE, MetaCyc_GHL3_1390_MONOMER

Subsystem: Glutathione metabolism